# Cardiolipin Biosynthesis CL(18:1(9Z)/22:5(4Z,7Z,10Z,13Z,16Z)/20:4(5Z,8Z,11Z,14Z)/20:3(11Z,14Z,17Z)) (SMP0655013)

Organism: Rattus norvegicus
Category: Metabolite Pathway / Metabolic

## Summary
Cardiolipin (CL) is an important component of the inner mitochondrial membrane where it constitutes about 20% of the total lipid composition. It is essential for the optimal function of numerous enzymes that are involved in mitochondrial energy metabolism (Wikipedia). Cardiolipin biosynthesis occurs mainly in the mitochondria, but there also exists an alternative synthesis route for CDP-diacylglycerol that takes place in the endoplasmic reticulum. This second route may supplement this pathway. All membrane-localized enzymes are coloured dark green in the image. First, dihydroxyacetone phosphate (or glycerone phosphate) from glycolysis is used by the cytosolic enzyme glycerol-3-phosphate dehydrogenase [NAD(+)] to synthesize sn-glycerol 3-phosphate. Second, the mitochondrial outer membrane enzyme glycerol-3-phosphate acyltransferase esterifies an acyl-group to the sn-1 position of sn-glycerol 3-phosphate to form 1-acyl-sn-glycerol 3-phosphate (lysophosphatidic acid or LPA). Third, the enzyme 1-acyl-sn-glycerol-3-phosphate acyltransferase converts LPA into phosphatidic acid (PA or 1,2-diacyl-sn-glycerol 3-phosphate) by esterifying an acyl-group to the sn-2 position of the glycerol backbone. PA is then transferred to the inner mitochondrial membrane to continue cardiolipin synthesis. Fourth, magnesium-dependent phosphatidate cytidylyltransferase catalyzes the conversion of PA into CDP-diacylglycerol. Fifth, CDP-diacylglycerol--glycerol-3-phosphate 3-phosphatidyltransferase synthesizes phosphatidylglycerophosphate (PGP). Sixth, phosphatidylglycerophosphatase and protein-tyrosine phosphatase dephosphorylates PGP to form phosphatidylglycerol (PG). Last, cardiolipin synthase catalyzes the synthesis of cardiolipin by transferring a phosphatidyl group from a second CDP-diacylglycerol to PG. It requires a divalent metal cation cofactor.

## References
PMID 15057822, PMID 22673903, PMID 15489334, PMID 15632090